A KEGG organism pathway
Organism: Listeria monocytogenes EGD (serotype 1/2a) (Prokaryotes > Bacteria > Bacilli > Listeria)
Derived from the reference map by orthology, which does not show that the pathway is active here.

Reactions:
- L-Asparagine => L-Aspartate. L-Asparagine + H2O <=> L-Aspartate + Ammonia (R00485, EC 3.5.1.1). Catalysed by L-asparaginase: LMON_2009.
- Dhurrin => (S)-4-Hydroxymandelonitrile. Dhurrin + H2O <=> (S)-4-Hydroxymandelonitrile + beta-D-Glucose (R10035, EC 3.2.1.21). Catalysed by beta-glucosidase: LMON_0380.
- Glycine <=> L-Serine. 5,10-Methylenetetrahydrofolate + Glycine + H2O <=> Tetrahydrofolate + L-Serine (R00945, EC 2.1.2.1). Catalysed by glycine hydroxymethyltransferase: glyA (LMON_2553).
- Prunasin => Mandelonitrile. Prunasin + H2O <=> Mandelonitrile + D-Glucose (R02558, EC 3.2.1.21). Catalysed by beta-glucosidase: LMON_0380.
- Amygdalin => Prunasin. Prunasin + D-Glucose <=> Amygdalin + H2O (R02985, EC 3.2.1.21). Catalysed by beta-glucosidase: LMON_0380.
- Lotaustralin => (2R)-2-Hydroxy-2-methylbutanenitrile. Lotaustralin + H2O <=> (2R)-2-Hydroxy-2-methylbutanenitrile + beta-D-Glucose (R10039, EC 3.2.1.21). Catalysed by beta-glucosidase: LMON_0380.
- Linamarin => Acetone cyanohydrin. Linamarin + H2O <=> Acetone cyanohydrin + beta-D-Glucose (R10040, EC 3.2.1.21). Catalysed by beta-glucosidase: LMON_0380.

The pathway described above: Cyanoamino acid metabolism - Listeria monocytogenes EGD (serotype 1/2a)
KEGG pathway lmod00460
Class: Metabolism > Metabolism of other amino acids
